One subsystem of Aliivibrio_sp_A11_bc57_testmultiplegenomes (TheMEMOLab/SalmonMicrobialGenomeAtlas_SMGA), a genome-scale metabolic model of an organism or community that the file does not name: 28 reactions and 39 genes.
The model file names no subsystems; reactions are grouped by the subsystem or pathway that their identifiers have in BiGG, VMH, KEGG or MetaCyc, so a group may be only a fragment of its pathway.

1. ATP L aspartate 4 phosphotransferase, EC 2.7.2.4
   ATP + L-Aspartate <=> ADP + 4-Phospho-L-aspartate  (cytosol)
   Genes: Aliivibrio_sp._A11_bc57__testmultiplegenomes.RAST.CDS.3057 or (Aliivibrio_sp._A11_bc57__testmultiplegenomes.RAST.CDS.1929 or Aliivibrio_sp._A11_bc57__testmultiplegenomes.RAST.CDS.2695 or Aliivibrio_sp._A11_bc57__testmultiplegenomes.RAST.CDS.1713 or Aliivibrio_sp._A11_bc57__testmultiplegenomes.RAST.CDS.2551)

2. L Aspartate 4 semialdehyde NADP plus oxidoreductase phosphorylating, EC 1.2.1.11
   H+ + NADPH + 4-Phospho-L-aspartate => Phosphate + NADP+ + L-Aspartate 4-semialdehyde  (cytosol)
   Genes: Aliivibrio_sp._A11_bc57__testmultiplegenomes.RAST.CDS.372 or Aliivibrio_sp._A11_bc57__testmultiplegenomes.RAST.CDS.321

3. L Homoserine NAD plus oxidoreductase, EC 1.1.1.3
   NAD+ + L-Homoserine <=> H+ + NADH + L-Aspartate 4-semialdehyde  (cytosol)
   Genes: Aliivibrio_sp._A11_bc57__testmultiplegenomes.RAST.CDS.2695 or Aliivibrio_sp._A11_bc57__testmultiplegenomes.RAST.CDS.2551

4. L homoserine NADP plus oxidoreductase, EC 1.1.1.3
   NADP+ + L-Homoserine <=> H+ + NADPH + L-Aspartate 4-semialdehyde  (cytosol)
   Genes: Aliivibrio_sp._A11_bc57__testmultiplegenomes.RAST.CDS.2551 or Aliivibrio_sp._A11_bc57__testmultiplegenomes.RAST.CDS.2695

5. O phospho L serine phosphohydrolase, EC 3.1.3.3
   H2O + O-Phospho-L-serine => Phosphate + L-Serine  (cytosol)
   Genes: Aliivibrio_sp._A11_bc57__testmultiplegenomes.RAST.CDS.1743

6. L serine ammonia lyase, EC 4.2.1.13, 4.3.1.17, 4.3.1.19
   L-Serine => Pyruvate + Ammonium  (cytosol)
   Genes: ((Aliivibrio_sp._A11_bc57__testmultiplegenomes.RAST.CDS.3209 or Aliivibrio_sp._A11_bc57__testmultiplegenomes.RAST.CDS.1029) and (Aliivibrio_sp._A11_bc57__testmultiplegenomes.RAST.CDS.3209 or Aliivibrio_sp._A11_bc57__testmultiplegenomes.RAST.CDS.1029)) or Aliivibrio_sp._A11_bc57__testmultiplegenomes.RAST.CDS.2275

7. L Serine pyruvate aminotransferase, EC 2.6.1.51
   Pyruvate + L-Serine <=> L-Alanine + Hydroxypyruvate  (cytosol)
   Genes: Aliivibrio_sp._A11_bc57__testmultiplegenomes.RAST.CDS.1928

8. D Glycerate NAD plus 2 oxidoreductase, EC 1.1.1.26, 1.1.1.29, 1.1.1.81
   NAD+ + glyc_R <=> H+ + NADH + Hydroxypyruvate  (cytosol)
   Genes: Aliivibrio_sp._A11_bc57__testmultiplegenomes.RAST.CDS.2427

9. 5 10 Methylenetetrahydrofolate glycine hydroxymethyltransferase, EC 2.1.2.1
   H2O + Glycine + 5,10-Methylenetetrahydrofolate <=> L-Serine + 5,6,7,8-Tetrahydrofolate  (cytosol)
   Genes: Aliivibrio_sp._A11_bc57__testmultiplegenomes.RAST.CDS.1548

10. L serine hydro lyase adding 1 C indol 3 ylglycerol 3 phosphate L tryptophan and glyceraldehyde 3 phosphate forming, EC 4.2.1.20
   L-Serine + C'-(3-Indolyl)-glycerol 3-phosphate => H2O + L-Tryptophan + Glyceraldehyde 3-phosphate  (cytosol)
   Genes: Aliivibrio_sp._A11_bc57__testmultiplegenomes.RAST.CDS.1196 and Aliivibrio_sp._A11_bc57__testmultiplegenomes.RAST.CDS.1195

11. S aminomethyldihydrolipoylprotein 6S tetrahydrofolate aminomethyltransferase ammonia forming, EC 2.1.2.10
   5,6,7,8-Tetrahydrofolate + S Aminomethyldihydrolipoylprotein => Ammonium + 5,10-Methylenetetrahydrofolate + Dihydrolipolprotein  (cytosol)
   Genes: Aliivibrio_sp._A11_bc57__testmultiplegenomes.RAST.CDS.3877 and Aliivibrio_sp._A11_bc57__testmultiplegenomes.RAST.CDS.3879

12. dihydrolipoylprotein NAD plus oxidoreductase, EC 1.8.1.4
   NAD+ + Dihydrolipolprotein <=> H+ + NADH + Lipoylprotein  (cytosol)
   Genes: Aliivibrio_sp._A11_bc57__testmultiplegenomes.RAST.CDS.2516

13. glycine lipoylprotein oxidoreductase decarboxylating and acceptor aminomethylating, EC 1.4.4.2
   H+ + Glycine + Lipoylprotein => CO2 + S Aminomethyldihydrolipoylprotein  (cytosol)
   Genes: Aliivibrio_sp._A11_bc57__testmultiplegenomes.RAST.CDS.3881 or Aliivibrio_sp._A11_bc57__testmultiplegenomes.RAST.CDS.3880

14. ATP R glycerate 3 phosphotransferase, EC 2.7.1.31
   ATP + glyc_R => H+ + ADP + 3-Phospho-D-glycerate  (cytosol)
   Genes: Aliivibrio_sp._A11_bc57__testmultiplegenomes.RAST.CDS.2656

15. 3 Phospho D glycerate NAD plus 2 oxidoreductase, EC 1.1.1.95
   NAD+ + 3-Phospho-D-glycerate <=> H+ + NADH + 3-Phosphohydroxypyruvate  (cytosol)
   Genes: Aliivibrio_sp._A11_bc57__testmultiplegenomes.RAST.CDS.2707

16. 3 Phosphoserine 2 oxoglutarate aminotransferase, EC 2.6.1.52
   2-Oxoglutarate + O-Phospho-L-serine <=> L-Glutamate + 3-Phosphohydroxypyruvate  (cytosol)
   Genes: Aliivibrio_sp._A11_bc57__testmultiplegenomes.RAST.CDS.1336

17. ATP L homoserine O phosphotransferase, EC 2.7.1.39
   ATP + L-Homoserine => H+ + ADP + O-Phospho-L-homoserine  (cytosol)
   Genes: Aliivibrio_sp._A11_bc57__testmultiplegenomes.RAST.CDS.2696

18. O phospho L homoserine phosphate lyase adding waterL threonine forming, EC 4.2.3.1, 4.2.99.2
   H2O + O-Phospho-L-homoserine => Phosphate + L-Threonine  (cytosol)
   Genes: Aliivibrio_sp._A11_bc57__testmultiplegenomes.RAST.CDS.2697

19. L threonine acetaldehyde lyase glycine forming, EC 4.1.2.5
   L-Threonine <=> Acetaldehyde + Glycine  (cytosol)
   Genes: Aliivibrio_sp._A11_bc57__testmultiplegenomes.RAST.CDS.3621 or Aliivibrio_sp._A11_bc57__testmultiplegenomes.RAST.CDS.1139

20. L Allothreonine acetaldehyde lyase, EC 4.1.2.48, 4.1.2.49, 4.1.2.5
   L-Allo-threonine <=> Acetaldehyde + Glycine  (cytosol)
   Genes: Aliivibrio_sp._A11_bc57__testmultiplegenomes.RAST.CDS.1139 or Aliivibrio_sp._A11_bc57__testmultiplegenomes.RAST.CDS.3621

21. Acetyl CoA glycine C acetyltransferase, EC 2.3.1.29
   Acetyl-CoA + Glycine => CoA + L-2-Amino-3-oxobutanoate  (cytosol)
   Genes: Aliivibrio_sp._A11_bc57__testmultiplegenomes.RAST.CDS.3538

22. L threonine NAD plus oxidoreductase, EC 1.1.1.103
   NAD+ + L-Threonine <=> H+ + NADH + L-2-Amino-3-oxobutanoate  (cytosol)
   Genes: Aliivibrio_sp._A11_bc57__testmultiplegenomes.RAST.CDS.3537

23. succinyl CoA glycine C succinyltransferase decarboxylating, EC 2.3.1.37
   H+ + Glycine + Succinyl-CoA => CO2 + 5-Amino-4-oxopentanoate + CoA  (cytosol)
   Genes: unknown gene

24. L threonine ammonia lyase 2 oxobutanoate forming, EC 4.3.1.19
   L-Threonine => Ammonium + 2-Oxobutanoate  (cytosol)
   Genes: Aliivibrio_sp._A11_bc57__testmultiplegenomes.RAST.CDS.2275

25. aminoacetone oxygen oxidoreductasedeaminating, EC 1.4.3.21, 1.4.3.4
   H2O + O2 + Aminoacetone => Hydrogen peroxide + Ammonium + Methylglyoxal  (cytosol)
   Genes: Aliivibrio_sp._A11_bc57__testmultiplegenomes.RAST.CDS.3925

26. R08557, EC 1.1.1.1
   NAD+ + Choline <=> H+ + NADH + Betaine aldehyde  (cytosol)
   Genes: Aliivibrio_sp._A11_bc57__testmultiplegenomes.RAST.CDS.2775 or (Aliivibrio_sp._A11_bc57__testmultiplegenomes.RAST.CDS.1315 or Aliivibrio_sp._A11_bc57__testmultiplegenomes.RAST.CDS.1117 or Aliivibrio_sp._A11_bc57__testmultiplegenomes.RAST.CDS.1010 or Aliivibrio_sp._A11_bc57__testmultiplegenomes.RAST.CDS.1116 or Aliivibrio_sp._A11_bc57__testmultiplegenomes.RAST.CDS.3072 or Aliivibrio_sp._A11_bc57__testmultiplegenomes.RAST.CDS.1316)

27. p cumic alcohol NAD plus oxidoreductase, EC 1.2.1.8
   H2O + NAD+ + Betaine aldehyde => 2 H+ + NADH + Glycine betaine  (cytosol)
   Genes: Aliivibrio_sp._A11_bc57__testmultiplegenomes.RAST.CDS.2776

28. p Cumic alcohol NADP plus oxidoreductase, EC 1.2.1.8
   H2O + NADP+ + Betaine aldehyde => 2 H+ + NADPH + Glycine betaine  (cytosol)
   Genes: Aliivibrio_sp._A11_bc57__testmultiplegenomes.RAST.CDS.2776

Subsystem: Glycine, serine and threonine metabolism